2702.194 (emmamglass/bacterialvaginosis_interactions): Reactions with no subsystem
Organism: Gardnerella vaginalis
91 reactions and 49 genes.
Identifiers like now:GBF35_11770 are KEGG genes, often of other species, which seem to stand in for this genome's matching genes.

1. Cyanoglycoside glucohydrolase (rxn32425_c), EC 3.2.1.21
   Cyanoglycoside + H2O <=> Cyanohydrin + D-Glucose  (cytosol)
   Genes: now:GBF35_11770 or noa:BKM31_32915

2. B-Galactosidase (rxn29965_c), EC 3.2.1.108, 3.2.1.23
   Galactose + D-Glucose => LACT + H2O  (cytosol)
   Genes: bbp:BBPR_0482 or gvg:HMPREF0421_21247 or alus:STSP2_02529 or gvg:HMPREF0421_20100 or lrs:PX52LOC_03356

3. Pled (rxn26310_c), EC 2.7.7.65
   2 GTP <=> cdiGMP + 2 PPi + 2 H+  (cytosol)
   Genes: pcay:FRD00_28285 or gba:J421_2715 or bsed:DN745_08300 or mbu:Mbur_1899 or cap:CLDAP_13880 or bmx:BMS_2753

4. biotin carboxylase (rxn34708_c), EC 6.3.4.14
   H2CO3 + Holo-[carboxylase] + ATP <=> Carboxybiotin-carboxyl-carrier protein + ADP + Phosphate + H+  (cytosol)
   Genes: gvg:HMPREF0421_21230

5. ATP:adenylylsulfate 3'-phosphotransferase (rxn03372_c), EC 2.7.1.25
   Adenylylselenate + ATP <=> 3'-Phosphoadenylylselenate + ADP + H+  (cytosol)
   Genes: abq:ABAZ39_06030 or rpe:RPE_1761 or pmob:HG718_01310 or gak:X907_0578 or azt:TSH58p_03810

6. rxn11637 (rxn11637_c)
   NADPH + 3'-Phosphoadenylylselenate <=> NADP + Adenosine 3-5-bisphosphate + H+ + Selenite  (cytosol)

7. 3'(2'),5'-BISPHOSPHATE-NUCLEOTIDASE-RXN (rxn32810_c), EC 3.1.3.7
   Adenosine 3-5-bisphosphate + H2O => Phosphate + AMP  (cytosol)
   Genes: kst:KSMBR1_2007 or dal:Dalk_2742 or gvg:HMPREF0421_20492

8. Hydrogen selenide:NADP+ oxidoreductase (rxn06418_c), EC 1.8.1.2
   3 H2O + 3 NADPH + Selenide <=> 3 NADP + 10 H+ + Selenite  (cytosol)

9. Hydrogen-sulfide:ferredoxin oxidoreductase (rxn11987_c), EC 1.8.7.1
   3 H2O + Selenide + 6 Oxidizedferredoxin <=> 7 H+ + Selenite + 6 Reducedferredoxin  (cytosol)

10. O3-Acetyl-L-serine acetate-lyase (adding hydrogen sulfide) (rxn33241_c), EC 2.5.1.47, 2.5.1.49
   H2S2O3 + O-Acetyl-L-serine + trdrd <=> Acetate + Sulfite + L-Cysteine + trdox + H+  (cytosol)
   Genes: gvg:HMPREF0421_21031 or pfla:Pflav_073950

11. Citrate Oxaloacetate-Lyase (Forming Acetate From The Pro-S Carboxymethyl Group Of Citrate) (rxn00265_c), EC 4.1.3.6
   Citrate <=> Acetate + Oxaloacetate  (cytosol)

12. Hydrogen Sulfide Nadp Oxidoreductase (rxn31408_c)
   3 H2O + NADP + H2S <=> NADPH + 5 H+ + Sulfite  (cytosol)

13. Amp,Sulfite:Thioredoxin-Disulfide Oxidoreductase(Adenosine-5'-Phosphosulfate-Forming) (rxn05256_c), EC 1.8.4.10
   APS + trdrd <=> AMP + H+ + Sulfite + trdox  (cytosol)

14. biotin synthase (ala-L producing) (rxn10089_c)
   Dethiobiotin + L-Cysteine => L-Alanine + 2 H+ + BIOT  (cytosol)

15. N-Acetylmuramoyl-Ala amidohydrolase (rxn02875_c), EC 3.5.1.28
   N-Acetylmuramoyl-Ala + H2O <=> N-Acetyl-D-muramoate + L-Alanine  (cytosol)
   Genes: lagl:BEN83_03485 or cth:Cthe_0605 or aur:HMPREF9243_1865 or aft:BBF96_05200

16. Ornithine Ketoacid Aminotransferase (rxn38907_c), EC 2.6.1.13
   Pyruvate + Ornithine <=> L-Alanine + L-Glutamate5-semialdehyde  (cytosol)

17. aminopeptidase (met-ala) (rxn30247_c)
   L-met-L-ala + H2O <=> L-Alanine + L-Methionine  (cytosol)

18. Protein biosynthesis (protein_rxn)
   0.05 L-Histidine + 0.05 L-Tryptophan + 0.5 L-Alanine + 0.25 L-Arginine + 0.5 L-Asparagine + 0.5 L-Aspartate + 0.05 L-Cysteine + 0.25 L-Glutamine + 0.5 L-Glutamate + 0.5 Glycine + 0.5 L-Isoleucine + 0.5 L-Leucine + 0.5 L-Lysine + 0.25 L-Methionine + 0.5 L-Phenylalanine + 0.25 L-Proline + 0.5 L-Serine + 0.5 L-Threonine + 0.25 L-Tyrosine + 0.5 L-Valine + H2O + 20 ATP => Protein biosynthesis + 20 ADP + 20 Phosphate  (cytosol)

19. Biomass Reaction (biomass_GmPos)
   0.4 Protein biosynthesis + 0.15 RNA transcription + 0.05 DNA replication + 0.05 Lipid + 0.2 Cell Wall polymer + 0.2 Cofactor Pool + 20 H2O + 20 ATP => Biomass + 20 ADP + 20 Phosphate  (cytosol)

20. aminopeptidase (ala-leu) (rxn30240_c)
   L-ala-L-leu + H2O <=> L-Alanine + L-Leucine  (cytosol)

21. aminopeptidase (ala-gln) (rxn30241_c)
   L-ala-L-gln + H2O <=> L-Alanine + L-Glutamine  (cytosol)

22. aminopeptidase (ala-his) (rxn30239_c)
   L-ala-L-his + H2O <=> L-Alanine + L-Histidine  (cytosol)

23. para-aminobenzoate synthetase component II (rxn11258_c)
   L-Glutamine + Chorismate => Pyruvate + L-Glutamate + H+ + ABEE  (cytosol)

24. (S)-2-Acetolactate pyruvate-lyase (carboxylating) (rxn34626_c), EC 2.2.1.6
   2-Hydroxyethyl-ThPP + Pyruvate <=> (2S)-2-hydroxy-2-methyl-3-oxobutanoate + TPP  (cytosol)
   Genes: gvg:HMPREF0421_20896

25. (S)-2-Aceto-2-hydroxybutanoate pyruvate-lyase (carboxylating) (rxn31792_c), EC 2.2.1.6
   2-Oxobutyrate + 2-Hydroxyethyl-ThPP <=> 2-Aceto-2-hydroxybutanoate + TPP  (cytosol)
   Genes: gvg:HMPREF0421_20896

26. 2-Acetolactate pyruvate-lyase (carboxylating) (rxn33391_c), EC 2.2.1.6
   Pyruvate + 2-Hydroxyethyl-ThPP <=> TPP + ALCTT  (cytosol)
   Genes: gvg:HMPREF0421_20896

27. Pyruvate Oxidase (2) (rxn10878_c)
   H2O + 1.5 O2 + Phosphate + Pyruvate + H+ <=> CO2 + 2 H2O2 + Acetylphosphate  (cytosol)

28. Cofactor Pool (cofactor_rxn)
   0.005 ABEE + 0.005 Mn2+ + 0.005 Na+ + 0.005 Ca2+ + 0.005 Fe2+ + 0.005 K+ + 0.005 BIOT + 0.005 PAN + 0.005 Pyridoxol + 0.005 Folate + 0.005 Nicotinamide + 0.005 Riboflavin + 0.005 Thiamin + 0.005 Co2+ + 0.005 Mg + 0.005 Cl- + 0.005 Acetyl-CoA + 0.0005 CoA + 0.0005 FAD + 0.005 NAD + 0.005 NADH + 0.005 NADP + 0.005 NADPH + 0.005 ATP + 0.005 ADP + 0.5 Phosphate + 0.005 PPi + 0.005 GTP + 0.005 GDP => Cofactor Pool  (cytosol)

29. Alpha-Amylase, Amy3, Putative / 1,4-Alpha-D-Glucan Glucanohydrolase, Putative (rxn31228_c), EC 3.2.1.1
   Starch <=> Dextrin  (cytosol)
   Genes: gvg:HMPREF0421_20243 or gvg:HMPREF0421_20579

30. Glucose 6-Phosphate Dehydrogenase (G6P-A) (rxn35355_c), EC 1.1.1.49
   NADP + 6-O-phosphonato-alpha-D-glucopyranose <=> NADPH + H+ + 6-phospho-D-glucono-1-5-lactone  (cytosol)
   Genes: gvg:HMPREF0421_21326

31. 2-dehydro-L-idonate:NADP+ 5-oxidoreductase (rxn15833_c), EC 1.1.1.274
   2-Dehydro-D-galactonate + NADP <=> 2,5-diketo-D-gluconate + NADPH + H+  (cytosol)
   Genes: gvg:HMPREF0421_20375

32. Monocarboxylic acid amide amidohydrolase (rxn06522_c), EC 3.5.1.4
   Monocarboxylic acid amide + H2O <=> Carboxylic acid + NH3  (cytosol)
   Genes: vei:Veis_0353 or lagg:B0E33_10030

33. dTDPglucose 4-epimerase (rxn32605_c), EC 5.1.3.2
   dTDPglucose <=> dTDP-galactose  (cytosol)
   Genes: gvg:HMPREF0421_21174 or con:TQ29_09885

34. Udp Glucose Nad 6 Oxidoreductase (rxn31394_c)
   H2O + NAD + UDP-glucose => UDPglucuronate + NADH + 4 H+  (cytosol)
   Genes: sst:SSUST3_0748

35. Fructokinase (rxn33497_c), EC 2.7.1.1, 2.7.1.4
   ATP + D-Fructose <=> ADP + H+ + D-fructose-6-phosphate  (cytosol)
   Genes: gvh:HMPREF9231_0350

36. Atp:L-Selenomethione S-Adenosyltransferase (rxn03264_c), EC 2.5.1.6
   H2O + ATP + Selenomethionine <=> Se-Adenosylselenomethionine + Phosphate + PPi + H+  (cytosol)
   Genes: gvg:HMPREF0421_20762

37. Os03g0599800 protein (rxn21936_c), EC 5.4.99.30
   UDP-L-arabinofuranose <=> UDP-L-arabinose  (cytosol)
   Genes: lacy:A4V08_23345 or gvg:HMPREF0421_20414

38. Glycodeoxycholate amidohydrolase (rxn03094_c), EC 3.5.1.24
   Glycodeoxycholate + H2O <=> Deoxycholate + Glycine  (cytosol)
   Genes: metg:HT051_02635

39. Taurodeoxycholate amidohydrolase (rxn03095_c), EC 3.5.1.24
   Taurodeoxycholate + H2O <=> Taurine + Deoxycholate  (cytosol)
   Genes: metg:HT051_02635

40. Se-Adenosylselenohomocysteine hydrolase (rxn03378_c), EC 3.3.1.1
   Se-Adenosylselenohomocysteine + H2O <=> Selenohomocysteine + Adenosine  (cytosol)
   Genes: gvg:HMPREF0421_20382

41. CTP:tRNA cytidylyltransferase (rxn16221_c), EC 2.7.7.72
   tRNA with a 3' cytidine + CTP <=> tRNA with a 3' CC + PPi + H+  (cytosol)
   Genes: chu:CHU_2535

42. ATP:tRNA adenylyltransferase (rxn16223_c), EC 2.7.7.72
   tRNA with a 3' CC + ATP <=> tRNA with a 3' CCA end + PPi + H+  (cytosol)
   Genes: chu:CHU_2535

43. tRNA-guanine:queuine tRNA-ribosyltransferase (rxn06485_c), EC 2.4.2.29
   Base Q + tRNA guanine <=> tRNA queuine + Guanine  (cytosol)
   Genes: gvh:HMPREF9231_0066

44. Udp-Glucose:1,2-Diacyl-3-O-(Alpha-D-Glucopyranosyl)-Sn-Glycerol (1->2) Glucosyltransferase (rxn06869_c), EC 2.4.1.208
   1,2-Diacyl-3-O-(alpha-D-glucopyranosyl)-sn-glycerol + UDP-glucose <=> Glcalpha1->2Glcalpha1->3acyl2Gro + UDP  (cytosol)
   Genes: fma:FMG_0874

45. R05617_c (rxn31476_c)
   14 Farnesylfarnesylgeraniol + 37 1-4-Dihydroxy-2-naphthoate <=> 27 CO2 + 14 PPi + 135 H+ + 47 2dmmq7  (cytosol)
   Genes: gvg:HMPREF0421_20560

46. ATP:N-acetyl-D-glucosamine 1-phosphotransferase (rxn15882_c), EC 2.7.1.162
   ATP + N-Acetyl-beta-D-glucosamine <=> 2-acetamido-2-deoxy-1-O-phosphonato-alpha-D-glucopyranose + ADP + H+  (cytosol)
   Genes: mro:MROS_1678

47. fatty-acid--CoA ligase (n-C24:0), peroxisomal (rxn09446_c)
   tetracosanoate + ATP + CoA => Lignoceroyl-CoA + PPi + AMP + H+  (cytosol)

48. fatty acid oxidation (tetradecansoyl-CoA), peroxisomal (rxn09463_c)
   3 H2O + 3 NAD + 3 O2 + 3 CoA + Lignoceroyl-CoA <=> strcoa + 3 NADH + 3 Acetyl-CoA + 3 H2O2 + 3 H+  (cytosol)

49. Fatty acid oxidation (double bond on odd num. carbon), peroxisomal (rxn09471_c)
   Tetradecenoyl-CoA + 6 H2O + 6 NAD + 5 O2 + 6 CoA <=> 6 NADH + 7 Acetyl-CoA + 5 H2O2 + 7 H+  (cytosol)

50. stearoyl-1-acylglycerol-3-phosphate O-acyltransferase (rxn10213_c), EC 2.3.1.51
   1-octadecanoyl-sn-glycerol 3-phosphate + H+ + strcoa <=> 1,2-dioctadecanoyl-sn-glycerol 3-phosphate + CoA  (cytosol)

51. cardiolipin hydrolase (periplasm, n-C18:0) (rxn08224_c)
   cardiolipin tetraoctadecanoyl + H2O <=> 1,2-dioctadecanoyl-sn-glycerol 3-phosphate + Phosphatidylglycerol dioctadecanoyl  (cytosol)

52. cardiolipin synthase (periplasmic, n-C18:0) (rxn08231_c)
   2 Phosphatidylglycerol dioctadecanoyl <=> cardiolipin tetraoctadecanoyl + Glycerol  (cytosol)

53. Lipid composition (lipid_rxn)
   0.005 Phosphatidylglycerophosphate ditetradecanoyl + 0.005 Phosphatidylglycerophosphate dihexadecanoyl + 0.005 Diglucosyl-1,2 dipalmitoylglycerol + 0.005 Diglucosyl-1,2 dimyristoylglycerol + 0.005 Monoglucosyl-1,2 dipalmitoylglycerol + 0.005 Monoglucosyl-1,2 dimyristoylglycerol + 0.005 Phosphatidylglycerol dioctadecanoyl => Lipid  (cytosol)

54. CDP-Diacylglycerol pyrophostatase (n-C16:0) (rxn08202_c), EC 3.6.1.26
   CDP-1,2-dihexadecanoylglycerol + H2O <=> 1,2-dihexadecanoyl-sn-glycerol 3-phosphate + CMP + H+  (cytosol)

55. palmitoyl-1-acylglycerol-3-phosphate O-acyltransferase (rxn10211_c), EC 2.3.1.51
   1-hexadecanoyl-sn-glycerol 3-phosphate + Palmitoyl-CoA <=> CoA + 1,2-dihexadecanoyl-sn-glycerol 3-phosphate  (cytosol)

56. diacylglycerol kinase (n-C16:0) (rxn34879_c), EC 2.7.1.107
   1,2-Diacyl-sn-glycerol dihexadecanoyl + ATP <=> ADP + 1,2-dihexadecanoyl-sn-glycerol 3-phosphate  (cytosol)

57. CDP-Diacylglycerol pyrophostatase (n-C14:0) (rxn08200_c), EC 3.6.1.26
   CDP-1,2-ditetradecanoylglycerol + H2O <=> 1,2-ditetradecanoyl-sn-glycerol 3-phosphate + CMP + H+  (cytosol)

58. diacylglycerol kinase (n-C14:0) (rxn08295_c), EC 2.7.1.107
   1,2-Diacyl-sn-glycerol ditetradecanoyl + ATP <=> ADP + 1,2-ditetradecanoyl-sn-glycerol 3-phosphate  (cytosol)

59. 1-tetradecanoyl-sn-glycerol 3-phosphate O-acyltransferase (n-C14:0) (rxn08084_c), EC 2.3.1.51
   1-tetradecanoyl-sn-glycerol 3-phosphate + H+ + Myristoyl-ACP <=> 1,2-ditetradecanoyl-sn-glycerol 3-phosphate + ACP  (cytosol)

60. glycerol-3-phosphate acyltransferase (C14:0) (rxn08547_c), EC 2.3.1.15
   Glycerol-3-phosphate + Myristoyl-ACP <=> ACP + 1-tetradecanoyl-sn-glycerol 3-phosphate  (cytosol)

61. L-Aspartate:ammonia ligase (ADP-forming) (rxn00339_c), EC 6.3.1.4
   ATP + NH3 + L-Aspartate => L-Asparagine + ADP + Phosphate + H+  (cytosol)

62. Nicotinate Nucleotide Pyrophosphate Phosphoribosyltransferase Carboxylating (rxn31437_c)
   3 Quinolinate + H+ + 5 PRPP => 6 PPi + 13 CO + 3 Nicotinate ribonucleotide  (cytosol)

63. acyl carrier protein synthase, mitochondrial (rxn09532_c)
   H2O + CoA => Adenosine 3-5-bisphosphate + 2 H+ + Phosphopantetheine  (cytosol)

64. CTP:Sedoheptulose 7-phosphate 1-phosphotransferase (rxn01346_c), EC 2.7.1.11
   CTP + Sedoheptulose7-phosphate <=> H+ + CDP + Sedoheptulose 1,7-bisphosphate  (cytosol)

65. Phosphatidylglycerol synthase (n-C16:0) (rxn09111_c), EC 2.7.8.5
   Glycerol-3-phosphate + CDP-1,2-dihexadecanoylglycerol <=> CMP + Phosphatidylglycerophosphate dihexadecanoyl  (cytosol)

66. (E)-Octaprenyl-Diphosphate:Isopentenyl-Diphosphate Octaprenyltranstransferase (rxn05028_c), EC 2.5.1.-, 2.5.1.84, 2.5.1.85
   Isopentenyldiphosphate + Farnesylfarnesylgeraniol => Solanesyl diphosphate + PPi + H+  (cytosol)

67. OPPSYN-RXN (rxn38904_c), EC 2.5.1.-
   Isopentenyldiphosphate + Solanesyl diphosphate => PPi + H+ + (2E,6E,10E,14E,18E,22E,26E,30E,34E)-3,7,11,15,19,23,27,31,35,39-decamethyltetraconta-2,6,10,14,18,22,26,30,34,38-decaen-1-yl diphosphate  (cytosol)

68. undecaprenyl-diphosphate synthase (rxn30322_c)
   (2E,6E,10E,14E,18E,22E,26E,30E,34E)-3,7,11,15,19,23,27,31,35,39-decamethyltetraconta-2,6,10,14,18,22,26,30,34,38-decaen-1-yl diphosphate + Isopentenyldiphosphate => PPi + H+ + Bactoprenyl diphosphate  (cytosol)

69. undecaprenyl-diphosphate synthase (rxn30323_c)
   (E,E,E,E,E,E,E,Z,Z) Decaprenyl diphosphate + Isopentenyldiphosphate <=> PPi + H+ + Bactoprenyl diphosphate  (cytosol)

70. UDP-N-acetylmuramate:L-alanyl-gamma-D-glutamyl-meso-diaminopimelate-D-alanine ligase (rxn09360_c)
   ATP + UDP-MurNAc + L-alanine-D-glutamate-meso-2,6-diaminoheptanedioate-D-alanine <=> UDP-N-acetylmuramoyl-L-alanyl-D-gamma-glutamyl-meso-2,6-diaminopimelate-D-alanine + ADP + Phosphate + H+  (cytosol)

71. UDP-N-acetylmuramoyl-L-alanyl-D-gamma-glutamyl-meso-2,6-diaminopimelate-D-alanine L,D-carboxypeptidase (rxn09359_c)
   UDP-N-acetylmuramoyl-L-alanyl-D-gamma-glutamyl-meso-2,6-diaminopimelate-D-alanine + H2O <=> D-Alanine + UDP-N-acetylmuramoyl-L-alanyl-D-gamma-glutamyl-meso-2-6-diaminopimelate  (cytosol)

72. Protoporphyrinogen oxidase (rxn28460_c), EC 1.3.3.4
   3 O2 + 6 H+ + ProtoporphyrinogenIX <=> 6 H2O + Protoporphyrin  (cytosol)

73. protoporphyrinogen oxidase anaerobic (rxn13893_c)
   ProtoporphyrinogenIX <=> 6 H+ + Protoporphyrin  (cytosol)

74. Phosphatidylglycerol synthase (n-C14:0) (rxn09109_c), EC 2.7.8.5
   Glycerol-3-phosphate + CDP-1,2-ditetradecanoylglycerol <=> CMP + Phosphatidylglycerophosphate ditetradecanoyl  (cytosol)

75. UTP:D-fructose-6-phosphate 1-phosphotransferase (rxn15065_c), EC 2.7.1.11
   UTP + 6-O-phosphonato-beta-D-fructofuranose <=> UDP + H+ + 1,6-di-O-phosphonato-beta-D-fructofuranose  (cytosol)

76. RNA transcription (rna_rxn)
   0.5 CTP + 0.5 UTP + 2 ATP + 0.5 GTP + H2O => RNA transcription + 2 ADP + 2 Phosphate + PPi  (cytosol)

77. Peptidoglycan synthesis (peptidoglycan_rxn)
   Undecaprenyl-diphospho-N-acetylmuramoyl-(N-acetylglucosamine)-L-alanyl-gamma-D-glutamyl-L-lysyl-D-alanyl-D-alanine + Undecaprenyl-diphospho-N-acetylmuramoyl--N-acetylglucosamine-L-ala-D-glu-meso-2-6-diaminopimeloyl-D-ala-D-ala + 4 ATP + H2O => generic peptidoglycan (mass) + Bactoprenyl diphosphate + 0.5 D-Alanine + 4 ADP + 4 Phosphate  (cytosol)

78. Gram positive cell wall biosynthesis (GmPos_cellwall)
   0.05 Teichoic acid + 1.5 generic peptidoglycan (mass) => Cell Wall polymer  (cytosol)

79. 5',5'''-P-1,P-4-tetraphosphate phosphorylase (rxn12854_c)
   ADP + GTP + H+ <=> H2O + Phosphate + AppppA  (cytosol)

80. Glycerol-3-Phosphate: Acyl-Coa Acyltransferase (16:0) (rxn10202_c), EC 2.3.1.15
   H+ + Glycerol-3-phosphate + Palmitoyl-CoA <=> CoA + 1-hexadecanoyl-sn-glycerol 3-phosphate  (cytosol)

81. myristoyl-UDP-glucosyltransferase (monoglucosyl) (rxn10281_c)
   UDP-glucose + 1,2-Diacyl-sn-glycerol ditetradecanoyl <=> UDP + Monoglucosyl-1,2 dimyristoylglycerol  (cytosol)

82. myristoyl-UDP-glucosyltransferase (diglucosyl) (rxn10272_c)
   UDP-glucose + Monoglucosyl-1,2 dimyristoylglycerol <=> UDP + Diglucosyl-1,2 dimyristoylglycerol  (cytosol)

83. aminopeptidase (pro-gly) (rxn08133_c), EC 3.4.11.2
   L-Prolinylglycine + H2O => Glycine + 2 H+ + L-Proline  (cytosol)

84. DNA replication (dna_rxn)
   dATP + 0.5 dCTP + TTP + 0.5 dGTP + 4 ATP + H2O => DNA replication + 4 ADP + 4 Phosphate + PPi  (cytosol)

85. Sodium Pump (rxn18910_c), EC 3.6.3.9, 7.2.2.l
   H2O [extracellular] + ATP [cytosol] + 2 K+ [extracellular] + 3 Na+ [extracellular] <=> ADP [cytosol] + Phosphate [cytosol] + H+ [cytosol] + 2 K+ [cytosol] + 3 Na+ [cytosol]

86. Decaprenyl diphosphate synthase (rxn39069_c)
   7 Isopentenyldiphosphate + Farnesyldiphosphate <=> 7 PPi + 7 H+ + (E,E,E,E,E,E,E,Z,Z) Decaprenyl diphosphate  (cytosol)

87. palmitoyl-UDP-glucosyltransferase (monoglucosyl) (rxn10280_c)
   UDP-glucose + 1,2-Diacyl-sn-glycerol dihexadecanoyl <=> UDP + Monoglucosyl-1,2 dipalmitoylglycerol  (cytosol)

88. palmitoyl-UDP-glucosyltransferase (diglucosyl) (rxn10271_c)
   UDP-glucose + Monoglucosyl-1,2 dipalmitoylglycerol <=> UDP + Diglucosyl-1,2 dipalmitoylglycerol  (cytosol)

89. Teichoic acid biosynthesis (teichoicacid_rxn)
   N-Acetyl-beta-D-mannosaminyl-1,4-N-acetyl-D- glucosaminyldiphosphoundecaprenol + CDPglycerol => CMP + Teichoic acid  (cytosol)

90. rxn41785_c, EC 1.17.1.11
   NAD + 2 Formate + 2 Oxidized-ferredoxins <=> NADH + 2 CO2 + H+ + 2 Reduced-ferredoxins  (cytosol)

91. rxn41598_c, EC 1.18.6.2
   40 H2O + 40 ATP + N2 + 12 Reduced-ferredoxins <=> 40 ADP + 40 Phosphate + 2 NH3 + 26 H+ + 3 H2 + 12 Oxidized-ferredoxins  (cytosol)

Genes: now:GBF35_11770, noa:BKM31_32915, pcay:FRD00_28285, gba:J421_2715, bsed:DN745_08300, mbu:Mbur_1899, cap:CLDAP_13880, bmx:BMS_2753, kst:KSMBR1_2007, dal:Dalk_2742, gvg:HMPREF0421_20492, gvg:HMPREF0421_21230, abq:ABAZ39_06030, rpe:RPE_1761, pmob:HG718_01310, gak:X907_0578, azt:TSH58p_03810, gvg:HMPREF0421_21031, pfla:Pflav_073950, bbp:BBPR_0482, gvg:HMPREF0421_21247, alus:STSP2_02529, gvg:HMPREF0421_20100, lrs:PX52LOC_03356, gvg:HMPREF0421_20243, gvg:HMPREF0421_20579, gvg:HMPREF0421_21326, gvg:HMPREF0421_20375, vei:Veis_0353, lagg:B0E33_10030, gvg:HMPREF0421_21174, con:TQ29_09885, lagl:BEN83_03485, cth:Cthe_0605, aur:HMPREF9243_1865, aft:BBF96_05200, sst:SSUST3_0748, gvh:HMPREF9231_0350, gvg:HMPREF0421_20762, lacy:A4V08_23345, gvg:HMPREF0421_20414, metg:HT051_02635, gvg:HMPREF0421_20382, gvg:HMPREF0421_20896, chu:CHU_2535, gvh:HMPREF9231_0066, fma:FMG_0874, gvg:HMPREF0421_20560, mro:MROS_1678